A KEGG organism pathway
Organism: Methanolobus sediminis (Prokaryotes > Archaea > Methanobacteriota > Methanolobus)
The steps and any description are KEGG's general ones. This genome's genes are matched to them by orthology.

Reactions
- Sulfate => Adenylyl sulfate. ATP + Sulfate <=> Diphosphate + Adenylyl sulfate (R00529, EC 2.7.7.4). Catalysed by sulfate adenylyltransferase subunit 1: cysN (RE474_00850); sulfate adenylyltransferase subunit 2: cysD (RE474_00855).
- 3'-Phosphoadenylyl sulfate => Sulfite. Thioredoxin + 3'-Phosphoadenylyl sulfate <=> Thioredoxin disulfide + Sulfite + Adenosine 3',5'-bisphosphate (R02021, EC 1.8.4.8). Catalysed by phosphoadenosine phosphosulfate reductase: RE474_00860, RE474_06285, RE474_09345.
- Hydrogen sulfide => L-Cysteine. O-Acetyl-L-serine + Hydrogen sulfide <=> L-Cysteine + Acetate (R00897, EC 2.5.1.47). Catalysed by cysteine synthase: cysK (RE474_06750).

This pathway is Sulfur cycle - Methanolobus sediminis.
KEGG pathway mseb01320
Class: Pathway map

Sulfur is one of the six most common chemical elements CHNOPS that constitute living organisms. This map shows a biogeochemical cycle of sulfur compounds and how different microorganisms are responsible for chemical transformations under different environments including atmospheric, hydrospheric and lithospheric environments. Details of chemical reactions and responsible enzymes are shown in map00920 for Sulfur metabolism. Here chemical transformations are represented by KEGG modules, including sulfur reduction from elemental sulfur to hydrogen sulfide by sulfur-reducing bacteria and archaea, sulfide oxidation from hydrogen sulfide to elemental sulfur by sulfur-oxidizing phototrophs, sulfur oxidataion from thiosulfate to sulfate by sulfur-oxidizing chemotrophs, dissimilatory sulfate reduction by sulfate-reducing bacteria and archaea, and assimilatory sulfate reduction by both prokaryotes and eukaryotes excluding animals.

Modules complete in this genome
- Cysteine biosynthesis, serine => cysteine (M00021)
